1262695.0 (lanl/friendlyNets): Alanine, aspartate and glutamate metabolism
Organism: Alistipes sp. CAG:435
14 reactions and 17 genes.
The model file names no subsystems; reactions are grouped by the subsystem or pathway that their identifiers have in BiGG, VMH, KEGG or MetaCyc, so a group may be only a fragment of its pathway.

1. Carbon-dioxide:ammonia ligase (ADP-forming,carbamate-phosphorylating), EC 6.3.4.16, 6.3.4.16-
   H2O + 2 ATP + CO2 + NH3 -> 2 ADP + Phosphate + 3 H+ + Carbamoylphosphate  (cytosol)
   Genes: CDD15826.1

2. L-Alanine:2-oxoglutarate aminotransferase, EC 2.6.1.2
   2-Oxoglutarate + L-Alanine <-> Pyruvate + L-Glutamate  (cytosol)
   Genes: CDD17648.1 or CDD17275.1

3. L-Glutamate:ammonia ligase (ADP-forming), EC 6.3.1.2
   ATP + NH3 + L-Glutamate -> ADP + Phosphate + L-Glutamine + H+  (cytosol)
   Genes: CDD18458.1 or CDD18460.1

4. L-Glutamine amidohydrolase, EC 3.5.1.2, 3.5.1.38, 6.3.5.4
   H2O + L-Glutamine -> NH3 + L-Glutamate  (cytosol)
   Genes: CDD19266.1 or CDD19265.1 or CDD15506.1

5. L-Glutamate:NADP+ oxidoreductase (deaminating), EC 1.4.1.3, 1.4.1.4
   H2O + NADP + L-Glutamate <-> NADPH + NH3 + 2-Oxoglutarate + H+  (cytosol)
   Genes: CDD15645.1 or CDD15487.1 or CDD19770.1

6. L-Aspartate:2-oxoglutarate aminotransferase, EC 2.6.1.1
   2-Oxoglutarate + L-Aspartate <-> L-Glutamate + Oxaloacetate  (cytosol)
   Genes: CDD16542.1 or CDD18281.1 or CDD16542.1

7. L-Glutamate:NADP+ oxidoreductase (transaminating), EC 1.4.1.13
   NADP + 2 L-Glutamate <-> NADPH + 2-Oxoglutarate + L-Glutamine + H+  (cytosol)
   Genes: CDD15487.1 or CDD19770.1

8. L-glutamine:D-fructose-6-phosphate isomerase (deaminating), EC 2.6.1.16
   L-Glutamine + 6-O-phosphonato-beta-D-fructofuranose -> L-Glutamate + D-Glucosamine phosphate  (cytosol)

9. (S)-1-pyrroline-5-carboxylate:NAD+ oxidoreductase, EC 1.5.1.12
   NADH + L-Glutamate + H+ -> 2 H2O + NAD + 1-Pyrroline-5-carboxylate  (cytosol)

10. 2-(Nomega-L-arginino)succinate arginine-lyase (fumarate-forming), EC 4.3.2.1
   L-Argininosuccinate <-> L-Arginine + Fumarate  (cytosol)
   Genes: CDD19632.1

11. L-Aspartate ammonia-lyase, EC 3.5.1.38, 4.3.1.1
   L-Aspartate <-> NH3 + Fumarate  (cytosol)
   Genes: CDD17155.1

12. L-Citrulline:L-aspartate ligase (AMP-forming), EC 6.3.4.5
   Citrulline + ATP + L-Aspartate -> PPi + AMP + 2 H+ + L-Argininosuccinate  (cytosol)
   Genes: CDD15211.1

13. L-Asparagine amidohydrolase, EC 3.5.1.1, 3.5.1.38
   L-Asparagine + H2O -> NH3 + L-Aspartate  (cytosol)
   Genes: CDD16500.1

14. L-Aspartate:ammonia ligase (AMP-forming), EC 6.3.1.1, 6.3.5.4
   ATP + NH3 + L-Aspartate -> PPi + AMP + 2 H+ + L-Asparagine  (cytosol)